Purine and Pyrimidine Biosynthesis in Treponema medium ATCC 700293
Subsystem of EMBL GEMs Treponema medium ATCC 700293, a genome-scale metabolic model of Treponema medium ATCC 700293. It holds 9 reactions and 10 genes.
The model file names no subsystems; reactions are grouped by the subsystem or pathway that their identifiers have in BiGG, VMH, KEGG or MetaCyc, so a group may be only a fragment of its pathway.

1. Aspartate carbamoyltransferase, EC 2.1.3.2
   L-Aspartate + Carbamoyl phosphate => N-Carbamoyl-L-aspartate + H+ + Phosphate  (cytosol)
   Genes: WP_016522466.1 or (WP_016522466.1 and WP_016522467.1)

2. Dihydroorotase, EC 3.5.2.3
   (S)-Dihydroorotate + H2O <=> N-Carbamoyl-L-aspartate + H+  (cytosol)
   Genes: WP_016522471.1

3. CTP synthase (glutamine), EC 6.3.4.2
   ATP + L-Glutamine + H2O + UTP => ADP + CTP + L-Glutamate + 2 H+ + Phosphate  (cytosol)
   Genes: WP_016523714.1

4. Dihydroorotic acid (menaquinone-8)
   (S)-Dihydroorotate + Menaquinone 8 => Menaquinol 8 + Orotate  (cytosol)
   Genes: WP_016522468.1 and WP_016522469.1

5. Orotate phosphoribosyltransferase, EC 2.4.2.10
   Orotidine 5'-phosphate + Diphosphate <=> Orotate + 5-Phospho-alpha-D-ribose 1-diphosphate  (cytosol)
   Genes: WP_016522472.1

6. IMP dehydrogenase, EC 1.1.1.205
   H2O + IMP + NAD+ => H+ + NADH + Xanthosine 5'-phosphate  (cytosol)
   Genes: WP_016522805.1

7. GMP synthase, EC 6.3.5.2
   ATP + L-Glutamine + H2O + Xanthosine 5'-phosphate => AMP + L-Glutamate + GMP + 2 H+ + Diphosphate  (cytosol)
   Genes: WP_016523612.1

8. Guanylate kinase  GMPdATP, EC 2.7.4.8
   DATP + GMP <=> DADP + GDP  (cytosol)

9. Orotidine-5'-phosphate decarboxylase, EC 4.1.1.23
   H+ + Orotidine 5'-phosphate => CO2 + UMP  (cytosol)
   Genes: WP_016522470.1